One subsystem of KBase model GCF_000195875.1, a genome-scale metabolic model of Mycoplasmopsis pulmonis UAB CTIP: 5 reactions.
The model file names no subsystems; reactions are grouped by the subsystem or pathway that their identifiers have in BiGG, VMH, KEGG or MetaCyc, so a group may be only a fragment of its pathway.

reaction | equation | compartment | EC | gene rule | PMID
rxn03012 | L-2-Amino-6-oxopimelate => H2O + H+ + tetrahydrodipicolinate | cytosol | 3.5.99.- | - | -
UDP-N-acetylmuramoyl-L-alanyl-D-glutamate:(L)-meso-2,6-diaminoheptanedioate gamma-ligase (ADP-forming) | ATP + meso-2,6-Diaminopimelate + UDP-N-acetylmuramoyl-L-alanyl-D-glutamate => ADP + Phosphate + H+ + UDP-N-acetylmuramoyl-L-alanyl-D-gamma-glutamyl-meso-2-6-diaminopimelate | cytosol | 6.3.2.13 | - | -
UDP-N-acetylmuramoyl-L-alanyl-D-glutamyl-meso-2,6-diaminoheptanedioate:D-alanyl-D-alanine ligase(ADP-forming) | ATP + Ala-Ala + UDP-N-acetylmuramoyl-L-alanyl-D-gamma-glutamyl-meso-2-6-diaminopimelate => ADP + Phosphate + H+ + UDP-N-acetylmuramoyl-L-alanyl-D-glutamyl-6-carboxy-L-lysyl-D-alanyl- D-alanine | cytosol | 6.3.2.10, 6.3.2.15 | - | -
meso-2,6-diaminoheptanedioate carboxy-lyase (L-lysine-forming) | H+ + meso-2,6-Diaminopimelate => CO2 + L-Lysine | cytosol | 4.1.1.20 | - | -
2,3,4,5-Tetrahydrodipicolinate:NADP+ oxidoreductase | NADPH + H+ + Dihydrodipicolinate => NADP + tetrahydrodipicolinate | cytosol | 1.3.1.26 | - | -

Subsystem: Lysine biosynthesis